Ubiquinone and other terpenoid-quinone biosynthesis in Porphyromonas asaccharolytica
Subsystem of 28123.0 (lanl/friendlyNets), a genome-scale metabolic model of Porphyromonas asaccharolytica. It holds 12 reactions and 6 genes.
The model file names no subsystems; reactions are grouped by the subsystem or pathway that their identifiers have in BiGG, VMH, KEGG or MetaCyc, so a group may be only a fragment of its pathway.

1. Chorismate hydroxymutase, EC 5.4.4.2, 5.4.99.6
   Chorismate <=> Isochorismate  (cytosol)
   Genes: EFR35379.1 or EFR35379.1

2. 2-succinyl-5-enolpyruvyl-6-hydroxy-3-cyclohexene-1-carboxylate synthase, EC 2.2.1.9
   Isochorismate + 2-Oxoglutarate + H+ => 2-Succinyl-5-enolpyruvyl-6-hydroxy-3-cyclohexene-1-carboxylate + CO2  (cytosol)
   Genes: EFR35387.1

3. 2-succinyl-6-hydroxy-2,4-cyclohexadiene-1-carboxylate synthase, EC 4.2.99.20
   2-Succinyl-5-enolpyruvyl-6-hydroxy-3-cyclohexene-1-carboxylate => Pyruvate + SHCHC  (cytosol)

4. (1R,6R)-6-hydroxy-2-succinylcyclohexa-2,4-diene-1-carboxylate hydrolyase (2-succinylbenzoate-forming), EC 4.2.1.113
   SHCHC => H2O + Succinylbenzoate  (cytosol)
   Genes: EFR35383.1

5. O-Succinylbenzoate:CoA ligase (AMP-forming), EC 6.2.1.26
   Succinylbenzoate + ATP + CoA => PPi + AMP + H+ + Succinylbenzoyl-CoA  (cytosol)
   Genes: EFR35386.1

6. 4-(2-carboxyphenyl)-4-oxobutanoyl-CoA dehydratase (cyclizing), EC 4.1.3.36
   H+ + Succinylbenzoyl-CoA => 1,4-Dihydroxy-2-naphthoyl-CoA + H2O  (cytosol)
   Genes: EFR35380.1

7. L-Tyrosine:2-oxoglutarate aminotransferase, EC 2.6.1.1, 2.6.1.5, 2.6.1.57
   L-Glutamate + p-hydroxyphenylpyruvate => 2-Oxoglutarate + L-Tyrosine  (cytosol)

8. chorismate pyruvate-lyase (4-hydroxybenzoate-forming), EC 4.1.3.40
   Chorismate => 4-Hydroxybenzoate + Pyruvate  (cytosol)

9. all-trans-octaprenyl-diphosphate:4-hydroxybenzoate 3-octaprenyltransferase, EC 2.5.1.-, 2.5.1.39
   4-Hydroxybenzoate + Farnesylfarnesylgeraniol => 3-Octaprenyl-4-hydroxybenzoate + PPi + H+  (cytosol)

10. rxn03396, EC 1.14.13.-
   2-Octaprenyl-6-methoxyphenol + NADPH + O2 => H2O + NADP + H+ + 2-Octaprenyl-6-methoxy-1,4-benzoquinone  (cytosol)

11. rxn03397_c0, EC 2.1.1.201
   2-Octaprenyl-6-methoxy-1,4-benzoquinone + S-Adenosyl-L-methionine => 2-Octaprenyl-3-methyl-6-methoxy-1,4-benzoquinone + S-Adenosyl-homocysteine + H+  (cytosol)
   Genes: EFR35273.1

12. 2-Octaprenyl-3-methyl-6-methoxy-1,4-benzoquinone ,NADPH2:oxygen oxidoreductase, EC 1.14.13.-
   NADPH + O2 + H+ + 2-Octaprenyl-3-methyl-6-methoxy-1,4-benzoquinone => 2-Octaprenyl-3-methyl-5-hydroxy-6-methoxy-1,4-benzoquinone + H2O + NADP  (cytosol)